Cardiolipin Biosynthesis CL(15:0/a-15:0/18:0/23:0) (SMP0222366)

Organism: Homo sapiens
Category: Metabolite Pathway / Metabolic

Summary:
Cardiolipin (CL) is an important component of the inner mitochondrial membrane where it constitutes about 20% of the total lipid composition. It is essential for the optimal function of numerous enzymes that are involved in mitochondrial energy metabolism (Wikipedia). Cardiolipin biosynthesis occurs mainly in the mitochondria, but there also exists an alternative synthesis route for CDP-diacylglycerol that takes place in the endoplasmic reticulum. This second route may supplement this pathway. All membrane-localized enzymes are coloured dark green in the image. First, dihydroxyacetone phosphate (or glycerone phosphate) from glycolysis is used by the cytosolic enzyme glycerol-3-phosphate dehydrogenase [NAD(+)] to synthesize sn-glycerol 3-phosphate. Second, the mitochondrial outer membrane enzyme glycerol-3-phosphate acyltransferase esterifies an acyl-group to the sn-1 position of sn-glycerol 3-phosphate to form 1-acyl-sn-glycerol 3-phosphate (lysophosphatidic acid or LPA). Third, the enzyme 1-acyl-sn-glycerol-3-phosphate acyltransferase converts LPA into phosphatidic acid (PA or 1,2-diacyl-sn-glycerol 3-phosphate) by esterifying an acyl-group to the sn-2 position of the glycerol backbone. PA is then transferred to the inner mitochondrial membrane to continue cardiolipin synthesis. Fourth, magnesium-dependent phosphatidate cytidylyltransferase catalyzes the conversion of PA into CDP-diacylglycerol. Fifth, CDP-diacylglycerol--glycerol-3-phosphate 3-phosphatidyltransferase synthesizes phosphatidylglycerophosphate (PGP). Sixth, phosphatidylglycerophosphatase and protein-tyrosine phosphatase dephosphorylates PGP to form phosphatidylglycerol (PG). Last, cardiolipin synthase catalyzes the synthesis of cardiolipin by transferring a phosphatidyl group from a second CDP-diacylglycerol to PG. It requires a divalent metal cation cofactor.

Reactions among these elements:
1. Dihydroxyacetone phosphate + NADH => Glycerol 3-phosphate + NAD; catalysed by Glycerol-3-phosphate dehydrogenase [NAD(+)], cytoplasmic (GPD1)
2. CDP-DG(15:0/15:0) + Glycerol 3-phosphate => PGP(15:0/15:0) + Cytidine monophosphate; catalysed by CDP-diacylglycerol--glycerol-3-phosphate 3-phosphatidyltransferase, mitochondrial

Proteins:
Glycerol-3-phosphate dehydrogenase [NAD(+)], cytoplasmic (GPD1, P21695); 1-Acyl-sn-glycerol-3-phosphate acyltransferase epsilon (AGPAT5, Q9NUQ2); Phosphatidate cytidylyltransferase 2 (CDS2, O95674); CDP-diacylglycerol--glycerol-3-phosphate 3-phosphatidyltransferase, mitochondrial (PGS1, Q32NB8); Phosphatidylglycerophosphatase and protein-tyrosine phosphatase 1 (PTPMT1, Q8WUK0); Cardiolipin synthase (CRLS1, Q9UJA2); Glycerol-3-phosphate acyltransferase

Genes in the diagram:
GPAM

Metabolites:
CDP-DG(15:0/15:0); Coenzyme A; Cytidine monophosphate; Cytidine triphosphate; Dihydroxyacetone phosphate; Glycerol 3-phosphate; Hydrogen Ion; LysoPA(15:0/0:0); NAD; NADH; Oleoyl-CoA; PA(15:0/15:0); PG(16:0/16:0); PGP(15:0/15:0); Phosphate; Pyrophosphate; Tetradecanoyl-CoA ; Water

References:
PMID 16678169, PMID 21173190, PMID 22409430, PMID 18238778, PMID 24549054, PMID 7772607, PMID 14702039, PMID 17974005